Glycerolipid metabolism - Calothrix sp. PCC 7507
KEGG pathway calo00561
Organism: Calothrix sp. PCC 7507 (Prokaryotes > Bacteria > Cyanobacteriota > Calothrix)
The steps and any description are KEGG's general ones. This genome's genes are matched to them by orthology.
Class: Metabolism > Lipid metabolism

Acylglycerol degradation (module M00098, complete in this genome):
Step 1: Triacylglycerol => 1,2-Diacyl-sn-glycerol. Triacylglycerol + H2O <=> 1,2-Diacyl-sn-glycerol + Fatty acid (R02250, EC 3.1.1.3). Catalysed by triacylglycerol lipase: Cal7507_2019.
Step 2: 1,2-Diacyl-sn-glycerol => 1-Acylglycerol. 1,2-Diacyl-sn-glycerol + H2O <=> 1-Acylglycerol + Fatty acid (R02687, EC 3.1.1.3). Catalysed by triacylglycerol lipase: Cal7507_2019.
Step 3: 1-Acylglycerol => Glycerol. 1-Acylglycerol + H2O <=> Glycerol + Fatty acid (R01351, EC 3.1.1.23). Catalysed by acylglycerol lipase: Cal7507_3189.

Sulfoquinovosyldiacylglycerol (SQDG) biosynthesis, glucose-1P => SQDG (module M01048, complete in this genome):
Step 1: D-Glucose 1-phosphate => UDP-glucose. UTP + D-Glucose 1-phosphate <=> Diphosphate + UDP-glucose (R00289, EC 2.7.7.9). Catalysed by UTP---glucose-1-phosphate uridylyltransferase: Cal7507_3019.
Step 2: UDP-glucose => UDP-6-sulfoquinovose. UDP-glucose + Sulfite <=> UDP-6-sulfoquinovose + H2O (R05775, EC 3.13.1.1). Catalysed by UDP-sulfoquinovose synthase: Cal7507_3592.
Step 3: UDP-6-sulfoquinovose + 1,2-Diacyl-sn-glycerol => Sulfoquinovosyldiacylglycerol. UDP-6-sulfoquinovose + 1,2-Diacyl-sn-glycerol <=> Sulfoquinovosyldiacylglycerol + UDP (R06867). Catalysed by sulfoquinovosyltransferase: Cal7507_3591.

Triacylglycerol biosynthesis (module M00089, partly present):
Step 1: sn-Glycerol 3-phosphate => 1-Acyl-sn-glycerol 3-phosphate. Reaction R00851. No gene is listed for this step.
Step 2: 1-Acyl-sn-glycerol 3-phosphate => Phosphatidate. Phosphatidate + CoA <=> 1-Acyl-sn-glycerol 3-phosphate + Acyl-CoA (R02241, EC 2.3.1.51). Catalysed by 1-acyl-sn-glycerol-3-phosphate acyltransferase: Cal7507_3262.
Step 3: Phosphatidate => 1,2-Diacyl-sn-glycerol. Reaction R02239. No gene is listed for this step.
Step 4: 1,2-Diacyl-sn-glycerol => Triacylglycerol. Triacylglycerol + CoA <=> 1,2-Diacyl-sn-glycerol + Acyl-CoA (R02251, EC 2.3.1.20). Catalysed by diacylglycerol/phytol O-acyltransferase: Cal7507_5506.

Further reactions:
Glycerol => sn-Glycerol 3-phosphate. ATP + Glycerol <=> ADP + sn-Glycerol 3-phosphate (R00847, EC 2.7.1.30). Catalysed by glycerol kinase: Cal7507_5486.
Acyl phosphate + sn-Glycerol 3-phosphate => 1-Acyl-sn-glycerol 3-phosphate. Acyl phosphate + sn-Glycerol 3-phosphate <=> 1-Acyl-sn-glycerol 3-phosphate + Orthophosphate (R12241, EC 2.3.1.275). Catalysed by acyl phosphate:glycerol-3-phosphate acyltransferase: Cal7507_5684.
1,2-Diacyl-sn-glycerol => Phosphatidate. ATP + 1,2-Diacyl-sn-glycerol <=> ADP + Phosphatidate (R02240, EC 2.7.1.107). Catalysed by diacylglycerol kinase (ATP): Cal7507_5928.
1,2-Diacyl-sn-glycerol => 3-D-Glucosyl-1,2-diacylglycerol. UDP-glucose + 1,2-Diacyl-sn-glycerol <=> UDP + 3-D-Glucosyl-1,2-diacylglycerol (R02689, EC 2.4.1.336). Catalysed by 1,2-diacylglycerol 3-beta-glucosyltransferase: Cal7507_1418.
3-D-Glucosyl-1,2-diacylglycerol <=> 1,2-Diacyl-3-beta-D-galactosyl-sn-glycerol (R11080, EC 5.1.3.34). Catalysed by monoglucosyldiacylglycerol epimerase: Cal7507_0997.
D-Glyceraldehyde <=> D-Glycerate. D-Glyceraldehyde + NAD+ + H2O <=> D-Glycerate + NADH + H+ (R01752, EC 1.2.1.3). Catalysed by aldehyde dehydrogenase (NAD+): Cal7507_4832.
D-Glycerate => 3-Phospho-D-glycerate. ATP + D-Glycerate <=> ADP + 3-Phospho-D-glycerate (R01514, EC 2.7.1.31). Catalysed by D-glycerate 3-kinase: Cal7507_5178.
Glycerol <=> D-Glyceraldehyde. Glycerol + NADP+ <=> D-Glyceraldehyde + NADPH + H+ (R01041, EC 1.1.1.2). Catalysed by alcohol dehydrogenase (NADP+): Cal7507_5543.
Acyl-[acyl-carrier protein] => Acyl phosphate. Acyl-[acyl-carrier protein] + Orthophosphate <=> Acyl phosphate + Acyl-carrier protein (R12240, EC 2.3.1.274). Catalysed by phosphate acyltransferase: Cal7507_3259.

Modules complete in this genome:
Acylglycerol degradation (M00098)
Sulfoquinovosyldiacylglycerol (SQDG) biosynthesis, glucose-1P => SQDG (M01048)
